Phosphatidylethanolamine Biosynthesis PE(20:2(11Z,14Z)/18:2(9Z,12Z)) (PW168595)

Organism: Rattus norvegicus
Category: Metabolic
Propagated by homology from PW016341

Description
Phosphatidylethanolamines (PE) are a class of phospholipids that incorporate a phosphoric acid headgroup into a diacylglycerol backbone. They are the second most abundant phospholipid in eukaryotic cell membranes, and contrary to phosphatidylcholine, it is concentrated with phosphatidylserine in the cell membrane's inner leaflet. In Homo sapiens, there exist two phosphatidylethanolamine biosynthesis pathways. In the visualization, all enzymes that are dark green in colour are membrane-localized. The first pathway synthesizes phosphatidylethanolamine from ethanolamine via the Kennedy pathway. First, the cytosol-localized enzyme choline/ethanolamine kinase catalyzes the conversion of choline into phosphocholine. Second, choline-phosphate cytidylyltransferase, localized to the endoplasmic reticulum membrane, catalyzes the conversion of phosphocholine to CDP-choline. Last, choline/ethanolaminephosphotransferase catalyzes phosphatidylcholine biosynthesis from CDP-choline. It requires either magnesium or manganese ions as cofactors. Phosphatidylethanolamine is also synthesized from phosphatidylserine at the mitochondrial inner membrane by phosphatidylserine decarboxylase. Phosphatidylserine, itself, is synthesized using a base-exchange reaction with phosphatidylcholine. This reaction is catalyzed by phosphatidylserine synthase which is located in the endoplasmic reticulum membrane.

Reactions among these elements
1. Ethanolamine + Adenosine triphosphate => O-Phosphoethanolamine + Adenosine diphosphate + Hydrogen Ion; enzyme: Choline/ethanolamine kinase (Chka)
2. CDP-ethanolamine + DG(20:2(11Z,14Z)/18:2(9Z,12Z)/0:0) => Cytidine monophosphate + PE(20:2(11Z,14Z)/18:2(9Z,12Z)); enzyme: Choline/ethanolaminephosphotransferase
3. PC(20:2(11Z,14Z)/18:2(9Z,12Z)) + L-Serine => Choline + PS(20:2(11Z,14Z)/18:2(9Z,12Z)); enzyme: Phosphatidylserine synthase
4. PS(20:2(11Z,14Z)/18:2(9Z,12Z)) => PE(20:2(11Z,14Z)/18:2(9Z,12Z)) + Carbon dioxide; enzyme: Phosphatidylserine decarboxylase

Proteins
Choline/ethanolamine kinase; Choline-phosphate cytidylyltransferase B; PhosphatidylSerine SYnthase; Choline/EthanolaminePhosphoTransferase

Genes in the diagram
Etnk2, Pcyt1b, Ptdss1, Pisd, Selenoi

Metabolites
Adenosine diphosphate; Adenosine triphosphate; Carbon dioxide; CDP-ethanolamine; Choline; Cytidine monophosphate; Cytidine triphosphate; DG(20:2(11Z,14Z)/18:2(9Z,12Z)/0:0); Ethanolamine; Hydrogen Ion; L-Serine; O-Phosphoethanolamine; PC(20:2(11Z,14Z)/18:2(9Z,12Z)); PE(20:2(11Z,14Z)/18:2(9Z,12Z)); Phosphatidylcholine; PS(20:2(11Z,14Z)/18:2(9Z,12Z)); Pyrophosphate